One subsystem of Path2Models BMID000000140732, a genome-scale metabolic model of Methanococcus maripaludis (strain C5 / ATCC BAA-1333): 24 reactions and 27 genes.
The model assigns no subsystems; reactions are grouped by the KEGG pathway of their KEGG reaction, so a group may be only a fragment of its pathway. Arrows are two-way because the pipeline did not curate directions.

- H2O + UDP-D-glucose(2-) + 2 NAD(+) <=> 3 H(+) + 2 NADH(2-) + UDP-alpha-D-glucuronate(3-) in the intracellular. UDP-glucose:NAD+ 6-oxidoreductase (EC 1.1.1.22), encoded by MMARC5_RS02510 or MetaCyc_GJ2R_884_MONOMER or MetaCyc_GJ2R_1329_MONOMER or MetaCyc_GJ2R_506_MONOMER.
- H2O + 2 NAD(+) + UDP-N-acetyl-alpha-D-mannosamine <=> 3 H(+) + 2 NADH(2-) + UDP-N-acetyl-alpha-D-mannosaminouronate in the intracellular. UDP-N-acetyl-D-mannosamine:NAD+ 1-oxidoreductase (EC 1.1.1.336), encoded by MMARC5_RS04395.
- H2O + 2 NAD(+) + GDP-alpha-D-mannose <=> 3 H(+) + 2 NADH(2-) + GDP-D-mannuronate in the intracellular. GDP-D-mannose:NAD+ 6-oxidoreductase (EC 1.1.1.132), encoded by MetaCyc_GJ2R_884_MONOMER or MetaCyc_GJ2R_1329_MONOMER.
- UDP-alpha-D-glucuronate(3-) <=> UDP-L-iduronate(3-) in the intracellular. UDP-glucuronate 5'-epimerase (EC 5.1.3.12), encoded by MetaCyc_GJ2R_507_MONOMER.
- UDP-D-glucose(2-) <=> UDP-alpha-D-galactose in the intracellular. UDP-glucose 4-epimerase (EC 5.1.3.2), encoded by MMARC5_RS02505.
- H2O + UDP-N-acetyl-alpha-D-glucosamine(2-) <=> H(+) + UDP + N-acetyl-alpha-D-mannosamine in the intracellular. UDP-N-acetyl-D-glucosamine 2-epimerase (EC 3.2.1.-, 3.2.1.183, 5.1.3.14), encoded by neuC or wecB or MetaCyc_GJ2R_515_MONOMER.
- H2O + N-acetyl-alpha-D-mannosamine + phosphoenolpyruvate <=> N-acetylneuraminate + phosphate in the intracellular. phosphoenolpyruvate:N-acetyl-D-mannosamine C-(1-carboxyvinyl)transferase (phosphate-hydrolysing, 2-carboxy-2-oxoethyl-forming) (EC 2.5.1.56, 4.1.3.19), encoded by neuB.
- UDP-N-acetyl-alpha-D-glucosamine(2-) <=> UDP-N-acetyl-alpha-D-mannosamine in the intracellular. UDP-N-acetyl-D-glucosamine 2-epimerase (EC 5.1.3.14), encoded by neuC or wecB or MetaCyc_GJ2R_515_MONOMER or MetaCyc_GJ2R_885_MONOMER.
- N-acetyl-D-mannosamine-6-phosphate + H2O + phosphoenolpyruvate <=> N-acetylneuraminate-9-phosphate + phosphate in the intracellular. phosphoenolpyruvate:N-acetyl-D-mannosamine-6-phosphate C-(1-carboxyvinyl)transferase (phosphate-hydrolysing, 2-carboxy-2-oxoethyl-forming) (EC 2.5.1.56, 2.5.1.57), encoded by neuB.
- H2O + GDP-4-dehydro-6-deoxy-alpha-D-mannose(2-) <=> GDP-alpha-D-mannose in the intracellular. GDP-mannose 4,6-hydro-lyase (GDP-4-dehydro-6-deoxy-D-mannose-forming) (EC 4.2.1.47), encoded by MetaCyc_GJ2R_1323_MONOMER.
- H(+) + GTP + alpha-D-mannose 1-phosphate(2-) <=> diphosphate(3-) + GDP-alpha-D-mannose in the intracellular. GTP:alpha-D-mannose-1-phosphate guanylyltransferase (EC 2.7.7.13), encoded by MMARC5_RS06585 or MetaCyc_GJ2R_1316_MONOMER.
- H(+) + GDP-alpha-D-mannose + phosphate <=> H(+) + GDP(2-) + alpha-D-mannose 1-phosphate(2-) in the intracellular. GDP:D-mannose-1-phosphate guanylyltransferase (EC 2.7.7.22), encoded by MMARC5_RS06585 or MetaCyc_GJ2R_1316_MONOMER.
- alpha-D-mannose 1-phosphate(2-) <=> D-mannopyranose 6-phosphate(2-) in the intracellular. D-mannose 6-phosphate 1,6-phosphomutase (EC 5.4.2.8), encoded by MMARC5_RS01045 or MetaCyc_GJ2R_211_MONOMER.
- beta-D-fructofuranose 6-phosphate(2-) <=> D-mannopyranose 6-phosphate(2-) in the intracellular. D-mannose-6-phosphate aldose-ketose-isomerase (EC 5.3.1.8), encoded by MMARC5_RS06585 or MetaCyc_GJ2R_1316_MONOMER.
- H(+) + diphosphate(3-) + UDP-D-glucose(2-) <=> H(+) + UTP (3-) + alpha-D-glucose 1-phosphate(2-) in the intracellular. UTP:alpha-D-glucose-1-phosphate uridylyltransferase (EC 2.7.7.9), encoded by galU or MetaCyc_GJ2R_504_MONOMER.
- alpha-D-glucose 6-phosphate(2-) <=> alpha-D-glucose 1-phosphate(2-) in the intracellular. alpha-D-Glucose 1-phosphate 1,6-phosphomutase (EC 5.4.2.10, 5.4.2.2, 5.4.2.5, 5.4.2.6, 5.4.2.8), encoded by MetaCyc_GJ2R_523_MONOMER.
- H(+) + diphosphate(3-) + UDP-N-acetyl-alpha-D-glucosamine(2-) <=> H(+) + UTP (3-) + N-acetyl-alpha-D-glucosamine 1-phosphate(2-) in the intracellular. UTP:N-acetyl-alpha-D-glucosamine-1-phosphate uridylyltransferase (EC 2.7.7.23), encoded by glmU.
- H(+) + CoA + N-acetyl-alpha-D-glucosamine 1-phosphate(2-) <=> acetyl-CoA(4-) + alpha-D-glucosamine 1-phosphate(1-) in the intracellular. Acetyl-CoA:D-glucosamine-1-phosphate N-acetyltransferase (EC 2.3.1.157), encoded by glmU.
- alpha-D-glucosamine 1-phosphate(1-) <=> 2-ammonio-2-deoxy-D-glucopyranose 6-phosphate(1-) in the intracellular. D-Glucosamine 1-phosphate 1,6-phosphomutase (EC 5.4.2.10, 5.4.2.2), encoded by glmM.
- L-glutamine zwitterion + beta-D-fructofuranose 6-phosphate(2-) <=> 2-ammonio-2-deoxy-D-glucopyranose 6-phosphate(1-) + L-glutamate in the intracellular. L-glutamine:D-fructose-6-phosphate isomerase (deaminating) (EC 2.6.1.16), encoded by glmS or MetaCyc_GJ2R_1768_MONOMER.
- H2O + 2-ammonio-2-deoxy-D-glucopyranose 6-phosphate(1-) <=> NH4(+) + beta-D-fructofuranose 6-phosphate(2-) in the intracellular. D-glucosamine-6-phosphate aminohydrolase (ketol isomerizing) (EC 3.5.99.6), encoded by glmS.
- beta-D-fructofuranose 6-phosphate(2-) <=> alpha-D-glucose 6-phosphate(2-) in the intracellular. alpha-D-Glucose 6-phosphate ketol-isomerase (EC 5.3.1.9), encoded by pgi or MetaCyc_GJ2R_306_MONOMER.
- H(+) + alpha-D-glucose 6-phosphate(2-) + ADP <=> ATP + alpha-D-glucose in the intracellular. ATP:alpha-D-glucose 6-phosphotransferase (EC 2.7.1.1, 2.7.1.2), encoded by pfkC.
- an oligophosphate + alpha-D-glucose <=> an oligophosphate + alpha-D-glucose 6-phosphate(2-) in the intracellular. Polyphosphate:D-glucose 6-phosphotransferase (EC 2.7.1.63), encoded by pfkC.

Subsystem: Amino sugar and nucleotide sugar metabolism